Pyrimidine catabolism in Clostridium tyrobutyricum DSM 2637 = ATCC 25755 = JCM 11008
Subsystem of AGORA 1.03 Clostridium tyrobutyricum DSM 2637 = ATCC 25755 = JCM 11008, a genome-scale metabolic model of Clostridium tyrobutyricum DSM 2637 = ATCC 25755 = JCM 11008. It holds 20 reactions and 14 genes.

- cytosine + H2O + H+ -> Ammonium + uracil in the cytosol. Cytosine Deaminase (EC 3.5.4.1), encoded by g.207086.CDS.1238.
- 5,6-dihydrouracil + NADP+ <-> H+ + NADPH + uracil in the cytosol. Dihydrouracil Dehydrogenase (NADP) (EC 1.3.1.2), encoded by g.207086.CDS.2258.
- phosphate + Uridine <-> alpha-D-Ribose 1-phosphate + uracil in the cytosol. Pyrimidine-Nucleoside Phosphorylase (Uracil) (EC 2.4.2.2, 2.4.2.3), encoded by g.207086.CDS.1652.
- cytosine + alpha-D-Ribose 1-phosphate <-> Cytidine + phosphate in the cytosol. pyrimidine nucleoside phosphorylase cytosine, encoded by g.207086.CDS.1652.
- Cytidine + H2O + H+ -> Ammonium + Uridine in the cytosol. Cytidine Deaminase (EC 3.5.4.5), encoded by g.207086.CDS.1539 or g.207086.CDS.454.
- dCMP + H2O + H+ <-> dUMP + Ammonium in the cytosol. DCMP Deaminase (EC 3.5.4.12), encoded by g.207086.CDS.633.
- dUMP + H2O -> Deoxyuridine + phosphate in the cytosol. 5-Nucleotidase (dUMP) (EC 3.1.3.5, 3.1.3.89), encoded by g.207086.CDS.1035.
- dCTP + 2 H2O -> dUMP + Ammonium + Diphosphate in the cytosol. dCTP aminohydrolase (dUMP-forming), encoded by g.207086.CDS.1539.
- Deoxycytidine + H2O + H+ -> Deoxyuridine + Ammonium in the cytosol. Deoxycytidine Deaminase (EC 3.5.4.5), encoded by g.207086.CDS.1539 or g.207086.CDS.454.
- 5,6-dihydrouracil + H2O -> N-carbamoyl-beta-alaninate + H+ in the cytosol. Dihydropyrimidinase (5, 6-Dihydrouracil) (EC 3.5.2.2), encoded by g.207086.CDS.1434 or g.207086.CDS.2251.
- N-carbamoyl-beta-alaninate + H2O + 2 H+ -> beta-alanine + CO2 + Ammonium in the cytosol. B-Ureidopropionase (EC 3.5.1.6), encoded by g.207086.CDS.2262.
- 5,6-dihydrothymine + H2O -> 3-Ureidoisobutyrate + H+ in the cytosol. Dihydropyrimidinase (Dihydrothymine) (EC 3.5.2.2), encoded by g.207086.CDS.1434 or g.207086.CDS.2251.
- 3-Ureidoisobutyrate + H2O + 2 H+ -> D-3-Amino-isobutanoate + CO2 + Ammonium in the cytosol. Beta-Ureidopropionase (D-3-Amino-Isobutanoate Forming), encoded by g.207086.CDS.2262.
- 5,6-dihydrothymine + NADP+ <-> H+ + NADPH + Thymine in the cytosol. Dihydrothymin Dehydrogenase (NADP) (EC 1.3.1.2), encoded by g.207086.CDS.2258.
- dUTP + H2O -> dUMP + H+ + Diphosphate in the cytosol. DUTP Diphosphatase (EC 3.6.1.-, 3.6.1.23, 3.6.1.9), encoded by g.207086.CDS.2171 or (g.207086.CDS.1034 or g.207086.CDS.1811).
- 5-Methylcytosine + H2O + H+ -> Ammonium + Thymine in the cytosol. 5-Methylcytosine aminohydrolase, encoded by g.207086.CDS.1238.
- CMP + H2O -> Cytidine + phosphate in the cytosol. 5-Nucleotidase (CMP) (EC 3.1.3.5, 3.1.3.91), no gene assigned.
- dTMP + H2O -> phosphate + Thymidine in the cytosol. 5-Nucleotidase (dTMP) (EC 3.1.3.35, 3.1.3.5, 3.1.3.89), no gene assigned.
- H2O + P1,P4-Bis(5-uridyl) tetraphosphate; UppppU <-> 2 H+ + UMP + UTP in the cytosol. P1,P4-Bis(5-nucleosyl)-tetraphosphate nucleotidohydrolase, encoded by g.207086.CDS.258.
- H2O + UMP -> phosphate + Uridine in the cytosol. 5-Nucleotidase (UMP) (EC 3.1.3.5), no gene assigned.

Genes: g.207086.CDS.2262, g.207086.CDS.1238, g.207086.CDS.1539, g.207086.CDS.454, g.207086.CDS.633, g.207086.CDS.1434, g.207086.CDS.2251, g.207086.CDS.2258, g.207086.CDS.2171, g.207086.CDS.1034, g.207086.CDS.1811, g.207086.CDS.1035, g.207086.CDS.1652, g.207086.CDS.258